Shewanella_baltica_S32_bc27_testmultiplegenomes (TheMEMOLab/SalmonMicrobialGenomeAtlas_SMGA): Galactose metabolism
Organism: Shewanella baltica
4 reactions and 6 genes.
The model file names no subsystems; reactions are grouped by the subsystem or pathway that their identifiers have in BiGG, VMH, KEGG or MetaCyc, so a group may be only a fragment of its pathway.

- UDPglucose ⇌ UDPgalactose in the cytosol. UDP glucose 4 epimerase (EC 5.1.3.2), encoded by Shewanella_baltica_S32_bc27__testmultiplegenomes.RAST.CDS.1504 or Shewanella_baltica_S32_bc27__testmultiplegenomes.RAST.CDS.3151 or Shewanella_baltica_S32_bc27__testmultiplegenomes.RAST.CDS.3054.
- ATP + D-Galactose → H+ + ADP + Alpha-D-Galactose 1-phosphate in the cytosol. ATP D galactose 1 phosphotransferase (EC 2.7.1.6), encoded by Shewanella_baltica_S32_bc27__testmultiplegenomes.RAST.CDS.3827.
- H2O + N Acetyl D galactosamine 6 phosphate C8H16NO9P ⇌ Acetate + D Galactosamine 6 phosphate C6H14NO8P in the cytosol. N acetyl D galactosamine 6 phosphate amidohydrolase (EC 3.5.1.25), encoded by Shewanella_baltica_S32_bc27__testmultiplegenomes.RAST.CDS.1149.
- Galactitol + nprsphis ⇌ Galactitol 1-phosphate + phis in the cytosol. Protein Npai phosphohistidine sugar Npai phosphotransferase (EC 2.7.1.69), encoded by Shewanella_baltica_S32_bc27__testmultiplegenomes.RAST.CDS.2699.